KBase model GCF_001021025.1: Citric Acid Cycle
Organism: Corynebacterium epidermidicanis
3 reactions and 3 genes.
The model file names no subsystems; reactions are grouped by the subsystem or pathway that their identifiers have in BiGG, VMH, KEGG or MetaCyc, so a group may be only a fragment of its pathway.

1. fumarate reductase (rxn08528_c0), EC 1.3.99.1
   Fumarate + 2-Demethylmenaquinol 8 <-> Succinate + 2-Demethylmenaquinone 8  (cytosol)
   Genes: CEPID_RS10865 or (CEPID_RS10865 and CEPID_RS10860)

2. fumarate reductase (rxn08527_c0), EC 1.3.99.1
   Fumarate + Menaquinol 8 <-> Succinate + Menaquinone 8  (cytosol)
   Genes: CEPID_RS10865 or (CEPID_RS10860 and CEPID_RS10865)

3. Malate dehydrogenase (menaquinone 8 as acceptor) (rxn08901_c0), EC 1.1.99.16
   L-Malate + Menaquinone 8 -> Oxaloacetate + Menaquinol 8  (cytosol)
   Genes: CEPID_RS07435

Genes: CEPID_RS10865, CEPID_RS10860, CEPID_RS07435